# De Novo Triacylglycerol Biosynthesis TG(a-21:0/i-18:0/a-13:0) (PW148252)

Organism: Mus musculus
Category: Metabolic
Propagated by homology from PW039478

## Description
A triglyceride (TG, triacylglycerol, TAG, or triacylglyceride) is an ester derived from glycerol and three fatty acids. Triglycerides are the main constituents of body fat in humans and other animals, as well as vegetable fat. They are also present in the blood to enable the bidirectional transference of adipose fat and blood glucose from the liver, and are a major component of human skin oils. (Wikipedia) De novo biosynthesis of triglycerides is also known as the phosphatidic acid pathway, and it is mainly associated with the liver and adipose tissue. All membrane-localized enzymes are coloured dark green in the image. First, dihydroxyacetone phosphate (or glycerone phosphate) from glycolysis is used by the cytosolic enzyme glycerol-3-phosphate dehydrogenase [NAD(+)] to synthesize sn-glycerol 3-phosphate. Second, the mitochondrial outer membrane enzyme glycerol-3-phosphate acyltransferase esterifies an acyl-group to the sn-1 position of sn-glycerol 3-phosphate to form 1-acyl-sn-glycerol 3-phosphate (lysophosphatidic acid or LPA). The next three steps are localized to the endoplasmic reticulum membrane. The enzyme 1-acyl-sn-glycerol-3-phosphate acyltransferase converts LPA into phosphatidic acid (1,2-diacyl-sn-glycerol 3-phosphate) by esterifying an acyl-group to the sn-2 position of the glycerol backbone. Next, magnesium-dependent phosphatidate phosphatase catalyzes the conversion of phosphatidic acid into diacylglycerol. Last, the enzyme diacylglycerol O-acyltransferase synthesizes triacylglycerol from diacylglycerol and a fatty acyl-CoA.

## Reactions among these elements
1. Dihydroxyacetone phosphate + NADH => Glycerol 3-phosphate + NAD; catalysed by Glycerol-3-phosphate dehydrogenase [NAD(+)], cytoplasmic (Gpd1)
2. Anteisoheneicosanoyl-CoA + Glycerol 3-phosphate => Coenzyme A + LysoPA(a-21:0/0:0); catalysed by Glycerol-3-phosphate acyltransferase (Gpam)
3. LysoPA(a-21:0/0:0) + Isooctadecanoyl-CoA => Coenzyme A + PA(a-21:0/i-18:0); catalysed by 1-Acyl-sn-glycerol-3-phosphate acyltransferase (Agpat2)
4. PA(a-21:0/i-18:0) + Water => DG(a-21:0/i-18:0/0:0) + Phosphate; catalysed by Phosphatidate phosphatase (Lpin1)
5. DG(a-21:0/i-18:0/0:0) + Anteisotridecanoyl-CoA => TG(a-21:0/i-18:0/a-13:0) + Coenzyme A; catalysed by Diacylglycerol O-acyltransferase

## Proteins
Glycerol-3-phosphate dehydrogenase [NAD(+)], cytoplasmic (Gpd1, P13707)

## Metabolites
Anteisoheneicosanoyl-CoA; Anteisotridecanoyl-CoA; Coenzyme A; DG(a-21:0/i-18:0/0:0); Dihydroxyacetone phosphate; Glycerol 3-phosphate; Hydrogen Ion; Isooctadecanoyl-CoA; LysoPA(a-21:0/0:0); NAD; NADH; PA(a-21:0/i-18:0); Phosphate; TG(a-21:0/i-18:0/a-13:0); Water